Stanieria-Cyanosphaera (paromita98/RECONSTRUCTION-OF-GENOME-SCALE-METABOLIC-MODEL): Reactions with no subsystem (part 1 of 2)
Organism: Stanieria cyanosphaera
309 reactions and 88 genes.

1. ATP phosphohydrolase (polar-amino-acid-importing), EC 3.6.3.21
   H2O [cytosol] + ATP [cytosol] + L-Glutamate [extracellular space] => Phosphate [cytosol] + H+ [cytosol] + ADP [cytosol] + L-Glutamate [cytosol]
   Genes: NC_019748_1_2613312_2611912 or NC_019748_1_3860905_3861648

2. GLUt2
   L-Glutamate [extracellular space] + H+ [extracellular space] <=> H+ [cytosol] + L-Glutamate [cytosol]
   Genes: NC_019748_1_356258_354858 or NC_019748_1_4829472_4830710

3. Na+/glutamate symport
   L-Glutamate [extracellular space] + Na+ [extracellular space] <=> L-Glutamate [cytosol] + Na+ [cytosol]
   Genes: NC_019748_1_356258_354858 or NC_019748_1_4829472_4830710

4. Bacterial Gram-negative biomass reaction
   34.9229 H2O + 0.00394668 TPP + 0.00394668 Riboflavin + 0.00729445 Fe2+ + 0.00729445 fe3 + 40.1655 ATP + 0.00394668 NAD + 0.249808 L-Glutamate + 0.249808 L-Glutamine + 0.00394668 GSH + 0.00394668 NADP + 0.136423 UTP + 0.00394668 FAD + 0.00394668 Pyridoxal phosphate + 0.145888 L-Methionine + 0.00394668 S-Adenosyl-L-methionine + 0.00394668 CoA + 0.204842 L-Serine + 0.487625 L-Alanine + 0.203372 GTP + 0.228824 L-Aspartate + 0.581552 Glycine + 0.325749 L-Lysine + 0.228824 L-Asparagine + 0.00729445 Sulfate + 0.280784 L-Arginine + 0.126318 CTP + 0.209839 L-Proline + 0.0539585 L-Tryptophan + 0.175865 L-Phenylalanine + 0.130899 L-Tyrosine + 0.0869331 L-Cysteine + 0.00394668 Tetrahydrofolate + 0.00394668 10-Formyltetrahydrofolate + 0.00394668 5-Methyltetrahydrofolate + 0.240815 L-Threonine + 0.427671 L-Leucine + 0.0246833 dATP + 0.00394668 Putrescine + 0.0899308 L-Histidine + 0.401691 L-Valine + 0.0254861 dGTP + 0.00394668 Spermidine + 0.0246833 TTP + 0.275788 L-Isoleucine + 0.0254861 dCTP + 0.00729445 Mg + 0.00729445 Co2+ + 0.00729445 Cl- + 0.013799 Bactoprenyl diphosphate + 0.00394668 Heme + 0.00729445 Mn2+ + 0.00729445 Zn2+ + 0.00394668 ACP + 0.00729445 Ca2+ + 0.00729445 Cu2+ + 0.00729445 K+ + 0.00394668 Calomide + 0.00394668 Siroheme + 0.0104044 Phosphatidylglycerol dioctadecanoyl + 0.0104044 Stearoylcardiolipin (B. subtilis) + 0.0104044 Diisoheptadecanoylphosphatidylglycerol + 0.0104044 Isoheptadecanoylcardiolipin (B. subtilis) + 0.0104044 Dianteisoheptadecanoylphosphatidylglycerol + 0.0104044 Anteisoheptadecanoylcardiolipin (B. subtilis) + 0.0104044 phosphatidylethanolamine dioctadecanoyl + 0.0104044 Dianteisoheptadecanoylphosphatidylethanolamine + 0.0104044 Diisoheptadecanoylphosphatidylethanolamine + 0.013799 core oligosaccharide lipid A + 0.013799 Peptidoglycan polymer (n subunits) => 0.731928 PPi + 39.9927 Phosphate + 40 H+ + 40 ADP + 0.00394668 Cobinamide + 0.00394668 apo-ACP + 0.00394668 Dimethylbenzimidazole + 0.013799 Peptidoglycan polymer (n-1 subunits) + Biomass  (cytosol)

5. Nicotinate-nucleotide:dimethylbenzimidazole phospho-D-ribosyltransferase, EC 2.4.2.21
   Nicotinate ribonucleotide + Dimethylbenzimidazole <=> H+ + Niacin + alpha-Ribazole 5'-phosphate  (cytosol)

6. alpha-ribazole 5-phosphate phosphatase, EC 3.1.3.73
   H2O + alpha-Ribazole 5'-phosphate => Phosphate + alpha-Ribazole  (cytosol)

7. Adenosylcobalamin 5'-phosphate synthase, EC 2.7.8.26
   Adenosylcobinamide-GDP + alpha-Ribazole <=> H+ + GMP + Calomide  (cytosol)

8. CoA:apo-[acyl-carrier-protein] pantetheinephosphotransferase, EC 2.7.8.7
   CoA + apo-ACP <=> H+ + Adenosine 3-5-bisphosphate + ACP  (cytosol)

9. [Acyl-carrier-protein] acetyltransferase
   CoA + Dodecanoyl-ACP <=> Lauroyl-CoA + ACP  (cytosol)

10. Peptidoglycan subunit synthesis
   Undecaprenyl-diphospho-N-acetylmuramoyl--N-acetylglucosamine-L-ala-D-glu-meso-2-6-diaminopimeloyl-D-ala-D-ala + Peptidoglycan polymer (n-1 subunits) <=> Bactoprenyl diphosphate + Peptidoglycan polymer (n subunits)  (cytosol)

11. D-Glucose-ABC transport, EC 7.5.2.-
   H2O [cytosol] + ATP [cytosol] + D-Glucose [extracellular space] => Phosphate [cytosol] + H+ [cytosol] + D-Glucose [cytosol] + ADP [cytosol]
   Genes: NC_019748_1_1674841_1673753 or NC_019748_1_1946496_1947656

12. ATP phosphohydrolase (polar-amino-acid-importing), EC 3.6.3.21
   H2O [cytosol] + ATP [cytosol] + L-Aspartate [extracellular space] => Phosphate [cytosol] + H+ [cytosol] + ADP [cytosol] + L-Aspartate [cytosol]
   Genes: NC_019748_1_2613312_2611912 or NC_019748_1_3860905_3861648

13. Aspartate-H+ symport
   L-Aspartate [extracellular space] + H+ [extracellular space] <=> H+ [cytosol] + L-Aspartate [cytosol]
   Genes: NC_019748_1_1731902_1730262

14. sulfate-transporting ATPase, EC 3.6.3.25
   H2O [cytosol] + ATP [cytosol] + Sulfate [extracellular space] => Phosphate [cytosol] + H+ [cytosol] + ADP [cytosol] + Sulfate [cytosol]
   Genes: NC_019748_1_3703510_3704268 or NC_019748_1_3705186_3706169

15. sulfate transport in via proton symport, EC 2.A.53.-.-
   Sulfate [extracellular space] + 2 H+ [extracellular space] <=> 2 H+ [cytosol] + Sulfate [cytosol]
   Genes: NC_019748_1_1731902_1730262 or NC_019748_1_2760563_2757543 or NC_019748_1_2942073_2943833 or NC_019748_1_4759896_4756783

16. sulfate transport via sodium symport
   Sulfate [extracellular space] + 2 Na+ [extracellular space] <=> Sulfate [cytosol] + 2 Na+ [cytosol]
   Genes: NC_019748_1_1731902_1730262 or NC_019748_1_2760563_2757543 or NC_019748_1_2942073_2943833 or NC_019748_1_4759896_4756783

17. ATP phosphohydrolase (polar-amino-acid-importing), EC 3.6.3.21, 7.4.2.1
   H2O [cytosol] + ATP [cytosol] + L-Glutamine [extracellular space] => Phosphate [cytosol] + H+ [cytosol] + ADP [cytosol] + L-Glutamine [cytosol]
   Genes: NC_019748_1_2613312_2611912 or NC_019748_1_2613671_2614396 or NC_019748_1_3860908_3861648

18. Na+ Glutamine symporter
   L-Glutamine [extracellular space] + Na+ [extracellular space] <=> L-Glutamine [cytosol] + Na+ [cytosol]

19. Urea-ABC transport
   H2O [cytosol] + ATP [cytosol] + Urea [extracellular space] => Phosphate [cytosol] + H+ [cytosol] + ADP [cytosol] + Urea [cytosol]
   Genes: NC_019748_1_1075660_1076967

20. Urea transport via facilitate diffusion
   Urea [extracellular space] <=> Urea [cytosol]

21. choline transport via ABC system
   H2O [cytosol] + ATP [cytosol] + Choline [extracellular space] => Phosphate [cytosol] + H+ [cytosol] + ADP [cytosol] + Choline [cytosol]
   Genes: NC_019748_1_1946496_1947656

22. nonpolar-amino-acid-transporting ATPase, EC 3.6.3.22
   H2O [cytosol] + ATP [cytosol] + L-Leucine [extracellular space] => Phosphate [cytosol] + H+ [cytosol] + ADP [cytosol] + L-Leucine [cytosol]
   Genes: NC_019748_1_266793_265672 or NC_019748_1_633948_634703

23. L-leucine transport in via sodium symport
   L-Leucine [extracellular space] + Na+ [extracellular space] <=> L-Leucine [cytosol] + Na+ [cytosol]

24. D-galactose transport via ABC system
   H2O [cytosol] + ATP [cytosol] + Galactose [extracellular space] => Phosphate [cytosol] + H+ [cytosol] + ADP [cytosol] + Galactose [cytosol]
   Genes: NC_019748_1_1674841_1673753 or NC_019748_1_1946496_1947656

25. putrescine transport via ABC system, EC 3.6.3.31
   H2O [cytosol] + ATP [cytosol] + Putrescine [extracellular space] => Phosphate [cytosol] + H+ [cytosol] + ADP [cytosol] + Putrescine [cytosol]
   Genes: NC_019748_1_1674841_1673753 or NC_019748_1_1813053_1814048 or NC_019748_1_3524418_3523294

26. carboxyspermidine:NADP+ oxidoreductase, EC 1.5.1.-, 1.5.1.43
   H+ + NADPH + Putrescine + L-Aspartate4-semialdehyde <=> H2O + NADP + (2S)-2-amino-5-[(3-aminopropyl)amino]pentanoate  (cytosol)

27. carboxyspermidine carboxy-lyase (spermidine-forming), EC 4.1.1.-, 4.1.1.96
   H+ + (2S)-2-amino-5-[(3-aminopropyl)amino]pentanoate => CO2 + Spermidine  (cytosol)

28. nonpolar-amino-acid-transporting ATPase, EC 3.6.3.22
   H2O [cytosol] + ATP [cytosol] + L-Proline [extracellular space] => Phosphate [cytosol] + H+ [cytosol] + ADP [cytosol] + L-Proline [cytosol]
   Genes: NC_019748_1_2613671_2614396 or NC_019748_1_266793_265672 or NC_019748_1_3206019_3204409 or NC_019748_1_3860908_3861648

29. L-proline transport in via proton symport
   L-Proline [extracellular space] + H+ [extracellular space] <=> H+ [cytosol] + L-Proline [cytosol]

30. D-xylose transport via ABC system
   H2O [cytosol] + ATP [cytosol] + Xylose [extracellular space] => Phosphate [cytosol] + H+ [cytosol] + ADP [cytosol] + Xylose [cytosol]
   Genes: NC_019748_1_1674841_1673753 or NC_019748_1_1946496_1947656

31. nonpolar-amino-acid-transporting ATPase, EC 3.6.3.22
   H2O [cytosol] + ATP [cytosol] + L-Valine [extracellular space] => Phosphate [cytosol] + H+ [cytosol] + ADP [cytosol] + L-Valine [cytosol]
   Genes: NC_019748_1_2613650_2614387 or NC_019748_1_3860908_3861648 or NC_019748_1_633948_634703

32. L-valine transport in via sodium symport
   L-Valine [extracellular space] + Na+ [extracellular space] <=> L-Valine [cytosol] + Na+ [cytosol]

33. ATP phosphohydrolase (polar-amino-acid-importing), EC 3.6.3.21
   H2O [cytosol] + ATP [cytosol] + L-Threonine [extracellular space] => Phosphate [cytosol] + H+ [cytosol] + ADP [cytosol] + L-Threonine [cytosol]
   Genes: NC_019748_1_3860908_3861648 or NC_019748_1_633948_634703

34. L-threonine  via sodium symport (periplasm)
   L-Threonine [extracellular space] + Na+ [extracellular space] <=> L-Threonine [cytosol] + Na+ [cytosol]

35. ATP phosphohydrolase (taurine-importing), EC 3.6.3.36, 3.A.1.17.-
   H2O [cytosol] + ATP [cytosol] + Taurine [extracellular space] => Phosphate [cytosol] + H+ [cytosol] + ADP [cytosol] + Taurine [cytosol]
   Genes: NC_019748_1_1109375_1108626

36. L-arabinose transport via ABC system
   H2O [cytosol] + ATP [cytosol] + L-Arabinose [extracellular space] => Phosphate [cytosol] + H+ [cytosol] + ADP [cytosol] + L-Arabinose [cytosol]
   Genes: NC_019748_1_1674841_1673753 or NC_019748_1_1946496_1947656

37. spermidine transport via ABC system, EC 3.6.3.31
   H2O [cytosol] + ATP [cytosol] + Spermidine [extracellular space] => Phosphate [cytosol] + H+ [cytosol] + ADP [cytosol] + Spermidine [cytosol]
   Genes: NC_019748_1_1674841_1673753 or NC_019748_1_1813053_1814048 or NC_019748_1_4023374_4024306

38. thiosulfate transport via ABC system, EC 3.6.3.25, 7.3.2.d
   H2O [cytosol] + ATP [cytosol] + H2S2O3 [extracellular space] => Phosphate [cytosol] + H+ [cytosol] + ADP [cytosol] + H2S2O3 [cytosol]
   Genes: NC_019748_1_3703510_3704268

39. nonpolar-amino-acid-transporting ATPase, EC 3.6.3.22
   H2O [cytosol] + ATP [cytosol] + L-Isoleucine [extracellular space] => Phosphate [cytosol] + H+ [cytosol] + ADP [cytosol] + L-Isoleucine [cytosol]
   Genes: NC_019748_1_633948_634703

40. Branched chain amino acid:H+ symporter (Isoleucine)
   L-Isoleucine [extracellular space] + H+ [extracellular space] <=> H+ [cytosol] + L-Isoleucine [cytosol]

41. Carnitine-ABC transport
   H2O [cytosol] + ATP [cytosol] + Carnitine [extracellular space] => Phosphate [cytosol] + H+ [cytosol] + ADP [cytosol] + Carnitine [cytosol]
   Genes: NC_019748_1_245794_247245

42. L-carnitine outward transport (H+ antiport)
   Carnitine [extracellular space] + H+ [extracellular space] <=> H+ [cytosol] + Carnitine [cytosol]
   Genes: NC_019748_1_245794_247245

43. transport of l-carnitine [extraorganism-cytosol](secondary symport)
   H+ [extracellular space] + Carnitine [periplasm] <=> H+ [cytosol] + Carnitine [cytosol]
   Genes: NC_019748_1_245794_247245

44. Glycine betaine transport via ABC system, EC 3.A.1.12.-
   H2O [cytosol] + ATP [cytosol] + BET [extracellular space] => Phosphate [cytosol] + H+ [cytosol] + ADP [cytosol] + BET [cytosol]
   Genes: NC_019748_1_3206019_3204409

45. Crotono-betaine ABC transport
   H2O [cytosol] + ATP [cytosol] + crotonobetaine [extracellular space] => Phosphate [cytosol] + H+ [cytosol] + ADP [cytosol] + crotonobetaine [cytosol]
   Genes: NC_019748_1_245794_247245

46. cronobetaine outward transport (H+ antiport)
   crotonobetaine [extracellular space] + H+ [extracellular space] <=> H+ [cytosol] + crotonobetaine [cytosol]
   Genes: NC_019748_1_245794_247245

47. Guanosine ion-coupled transport
   H+ [extracellular space] + Guanosine [extracellular space] <=> H+ [cytosol] + Guanosine [cytosol]
   Genes: NC_019748_1_2168178_2169917

48. transport of guanosine [extraorganism-cytosol](secondary symport)
   H+ [extracellular space] + Guanosine [periplasm] <=> H+ [cytosol] + Guanosine [cytosol]
   Genes: NC_019748_1_2168178_2169917

49. Transport of citrate, extracellular, EC 2.A.1.6.-
   3 H+ [extracellular space] + Citrate [extracellular space] <=> 3 H+ [cytosol] + Citrate [cytosol]
   Genes: NC_019748_1_3044158_3046566

50. transport of citrate [extraorganism-cytosol](secondary symport)
   H+ [extracellular space] + Citrate [periplasm] <=> H+ [cytosol] + Citrate [cytosol]
   Genes: NC_019748_1_3044158_3046566

51. nonpolar-amino-acid-transporting ATPase, EC 3.6.3.22
   H2O [cytosol] + ATP [cytosol] + L-Methionine [extracellular space] => Phosphate [cytosol] + H+ [cytosol] + ADP [cytosol] + L-Methionine [cytosol]
   Genes: NC_019748_1_633948_634703

52. L-methionine reversible transport via proton symport
   H+ [extracellular space] + L-Methionine [extracellular space] <=> H+ [cytosol] + L-Methionine [cytosol]

53. INSt2r
   H+ [extracellular space] + Inosine [extracellular space] <=> H+ [cytosol] + Inosine [cytosol]
   Genes: NC_019748_1_2168178_2169917

54. transport of inosine [extraorganism-cytosol](secondary symport)
   H+ [extracellular space] + Inosine [periplasm] <=> H+ [cytosol] + Inosine [cytosol]
   Genes: NC_019748_1_2168178_2169917

55. ADNt2r
   H+ [extracellular space] + Adenosine [extracellular space] <=> H+ [cytosol] + Adenosine [cytosol]
   Genes: NC_019748_1_2168178_2169917

56. transport of adenosine [extraorganism-cytosol](secondary symport)
   H+ [extracellular space] + Adenosine [periplasm] <=> H+ [cytosol] + Adenosine [cytosol]
   Genes: NC_019748_1_2168178_2169917

57. S-Adenosyl-L-homocysteine hydrolase, EC 3.3.1.1
   H2O + S-Adenosyl-homocysteine <=> Adenosine + Homocysteine  (cytosol)

58. Ammonia transport via diffusion
   NH3 [extracellular space] <=> NH3 [cytosol]
   Genes: NC_019748_1_2626857_2625520

59. pyruvate reversible transport via proton symport
   H+ [extracellular space] + Pyruvate [extracellular space] <=> H+ [cytosol] + Pyruvate [cytosol]
   Genes: NC_019748_1_4828714_4827596

60. 3-deoxy-D-manno-octulosonate D-arabinose-lyase (pyruvate-forming), EC 4.1.2.23
   KDO <=> Pyruvate + D-Arabinose  (cytosol)

61. methyisocitrate lyase, mitochondrial, EC 4.1.3.30
   2-Methylcitrate <=> Pyruvate + Succinate  (cytosol)

62. Pyridoxamine:pyruvate aminotransferase, EC 2.6.1.30
   Pyruvate + PM <=> Pyridoxal + L-Alanine  (cytosol)

63. L-alanine transport in via proton symport
   H+ [extracellular space] + L-Alanine [extracellular space] <=> H+ [cytosol] + L-Alanine [cytosol]

64. Transport of succinate, extracellular, EC 2.A.56.-.-
   2 H+ [extracellular space] + Succinate [extracellular space] <=> 2 H+ [cytosol] + Succinate [cytosol]
   Genes: NC_019748_1_1731902_1730262

65. succinate transport out via proton antiport (periplasm)
   Succinate [cytosol] + H+ [extracellular space] => H+ [cytosol] + Succinate [extracellular space]
   Genes: NC_019748_1_1731902_1730262

66. Succinate transport via ABC system
   H2O [cytosol] + ATP [cytosol] + Succinate [extracellular space] => Phosphate [cytosol] + H+ [cytosol] + ADP [cytosol] + Succinate [cytosol]
   Genes: NC_019748_1_2134629_2136203 or NC_019748_1_2892159_2894069

67. D-arabinose aldose-ketose-isomerase, EC 5.3.1.3
   D-Arabinose <=> D-Ribulose  (cytosol)

68. D-ribose aldose-ketose-isomerase, EC 5.3.1.20
   D-Ribose <=> D-Ribulose  (cytosol)

69. acetate reversible transport via proton symport, EC 2.A.1.13.-
   H+ [extracellular space] + Acetate [extracellular space] <=> H+ [cytosol] + Acetate [cytosol]
   Genes: NC_019748_1_4759896_4756768

70. Na+/Acetate symport (periplasm)
   Na+ [extracellular space] + Acetate [extracellular space] <=> Acetate [cytosol] + Na+ [cytosol]
   Genes: NC_019748_1_4759896_4756768

71. arsenite transporter via uniport
   Arsenite [cytosol] <=> Arsenite [extracellular space]
   Genes: NC_019748_1_1086441_1087517 or NC_019748_1_2942133_2943833

72. iron (II) transport via ABC system
   H2O [cytosol] + ATP [cytosol] + Fe2+ [extracellular space] => Phosphate [cytosol] + H+ [cytosol] + Fe2+ [cytosol] + ADP [cytosol]
   Genes: NC_019748_1_1674841_1673753 or NC_019748_1_1813053_1814048 or NC_019748_1_2134629_2136203 or NC_019748_1_2425601_2426992 or NC_019748_1_2997602_2996811 or NC_019748_1_4023281_4024105 or NC_019748_1_4091571_4089955 or NC_019748_1_73810_74865 or NC_019748_1_894415_895269 or NC_019765_1_302594_305059

73. protoheme ferro-lyase (protoporphyrin-forming), EC 4.99.1.1
   Fe2+ + Protoporphyrin <=> 2 H+ + Heme  (cytosol)

74. heme-transporting ATPase, EC 3.6.3.41
   H2O [cytosol] + ATP [cytosol] + Heme [cytosol] => Phosphate [cytosol] + H+ [cytosol] + ADP [cytosol] + Heme [extracellular space]
   Genes: NC_019748_1_2425601_2426992

75. Heme transport via ABC system
   H2O [cytosol] + ATP [cytosol] + Heme [extracellular space] => Phosphate [cytosol] + H+ [cytosol] + ADP [cytosol] + Heme [cytosol]
   Genes: NC_019748_1_2425601_2426992

76. S-Adenosyl-L-methionine:uroporphyrin-III C-methyltransferase, EC 4.99.1.4
   Fe2+ + Sirohydrochlorin => 2 H+ + Siroheme  (cytosol)

77. Transport of Fe2+
   H+ [extracellular space] + Fe2+ [extracellular space] <=> H+ [cytosol] + Fe2+ [cytosol]

78. D-glucose transport in via proton symport
   D-Glucose [extracellular space] + H+ [extracellular space] => H+ [cytosol] + D-Glucose [cytosol]
   Genes: NC_019748_1_3146441_3147520

79. Myo-inositol transporter 1
   H+ [extracellular space] + L-Inositol [extracellular space] <=> H+ [cytosol] + L-Inositol [cytosol]
   Genes: NC_019748_1_1172619_1173428

80. Na+/myo-inositol symporter (periplasm)
   Na+ [extracellular space] + L-Inositol [extracellular space] <=> L-Inositol [cytosol] + Na+ [cytosol]
   Genes: NC_019748_1_1172619_1173428

81. potassium irreversible transport via proton symporter, EC 2.A.37.-.-
   H+ [cytosol] + K+ [extracellular space] <=> H+ [extracellular space] + K+ [cytosol]
   Genes: NC_019748_1_4809578_4808478

82. manganese transport in via proton antiport, EC 2.A.55.-.-
   2 H+ [cytosol] + Mn2+ [extracellular space] <=> Mn2+ [cytosol] + 2 H+ [extracellular space]
   Genes: NC_019748_1_12868_11795

83. Na(+)-transporting ATPase, EC 3.6.3.7, 7.2.2.1, 7.2.2.3
   H2O [cytosol] + ATP [cytosol] + Na+ [cytosol] => Phosphate [cytosol] + H+ [cytosol] + ADP [cytosol] + Na+ [extracellular space]
   Genes: NC_019748_1_1813053_1814048 or NC_019748_1_2309825_2312578 or NC_019748_1_3344001_3345425 or NC_019748_1_3659310_3657811 or NC_019748_1_4610071_4612701 or NC_019748_1_776530_779313

84. L-rhamnose transport via proton symport
   H+ [extracellular space] + L-Rhamnose [extracellular space] <=> H+ [cytosol] + L-Rhamnose [cytosol]
   Genes: NC_019748_1_4332534_4331443

85. Xanthosine transport via proton symport
   H+ [extracellular space] + Xanthosine [extracellular space] <=> H+ [cytosol] + Xanthosine [cytosol]
   Genes: NC_019748_1_2168178_2169917

86. L-fucose transport via proton symport
   H+ [extracellular space] + L-Fucose [extracellular space] <=> H+ [cytosol] + L-Fucose [cytosol]
   Genes: NC_019748_1_1674841_1673753

87. L-alanine transport via ABC system (periplasm), EC 3.6.3.22
   H2O [cytosol] + ATP [cytosol] + L-Alanine [extracellular space] => Phosphate [cytosol] + H+ [cytosol] + ADP [cytosol] + L-Alanine [cytosol]
   Genes: NC_019748_1_2613650_2614387 or NC_019748_1_266793_265672 or NC_019748_1_2716107_2715154 or NC_019748_1_3860908_3861648 or NC_019748_1_633948_634703

88. L-asparagine transport via ABC system (periplasm), EC 3.6.3.21
   H2O [cytosol] + ATP [cytosol] + L-Asparagine [extracellular space] => Phosphate [cytosol] + H+ [cytosol] + ADP [cytosol] + L-Asparagine [cytosol]
   Genes: NC_019748_1_2613312_2611912 or NC_019748_1_3860908_3861648

89. L-asparagine transport in via proton symport
   H+ [extracellular space] + L-Asparagine [extracellular space] <=> H+ [cytosol] + L-Asparagine [cytosol]

90. arsenite efflux via ATP hydrolysis (periplasm), EC 3.6.3.16, 7.3.2.h
   H2O [cytosol] + ATP [cytosol] + Arsenite [cytosol] => Phosphate [cytosol] + H+ [cytosol] + ADP [cytosol] + Arsenite [extracellular space]
   Genes: NC_019748_1_2437356_2436187

91. Chloride/proton antiport
   H+ [cytosol] + 2 Cl- [extracellular space] <=> 2 Cl- [cytosol] + H+ [extracellular space]
   Genes: NC_019748_1_1869115_1870425 or NC_019748_1_2760473_2757534 or NC_019748_1_4759896_4756768

92. deoxyguanosine transport in via proton symport (periplasm)
   H+ [extracellular space] + Deoxyguanosine [extracellular space] <=> H+ [cytosol] + Deoxyguanosine [cytosol]
   Genes: NC_019748_1_2168178_2169917

93. D-lactate transport via proton symport (periplasm)
   H+ [extracellular space] + D-Lactate [extracellular space] <=> H+ [cytosol] + D-Lactate [cytosol]

94. transport of d-lactate [extraorganism-cytosol](secondary symport)
   H+ [extracellular space] + D-Lactate [periplasm] <=> H+ [cytosol] + D-Lactate [cytosol]

95. ferrichrome transport via ton system (extracellular)
   H+ [extracellular space] + Ferrichrome [periplasm] <=> H+ [cytosol] + Ferrichrome [extracellular space]
   Genes: NC_019748_1_3044158_3046566

96. ferrichrome transport via ABC system
   H2O [cytosol] + ATP [cytosol] + Ferrichrome [extracellular space] => Phosphate [cytosol] + H+ [cytosol] + ADP [cytosol] + Ferrichrome [cytosol]
   Genes: NC_019748_1_3044158_3046566

97. Mercury (Hg+2) ABC transporter (periplasm)
   H2O [cytosol] + ATP [cytosol] + Hg2+ [cytosol] => Phosphate [cytosol] + H+ [cytosol] + ADP [cytosol] + Hg2+ [extracellular space]
   Genes: NC_019750_1_66422_64668 or NC_019765_1_302594_305059

98. K(+)-importing ATPase, EC 3.6.3.10, 3.6.3.12, 7.2.2.d
   H2O [cytosol] + ATP [cytosol] + K+ [extracellular space] => Phosphate [cytosol] + H+ [cytosol] + ADP [cytosol] + K+ [cytosol]
   Genes: NC_019748_1_2309825_2312578 or NC_019748_1_4507383_4509368 or NC_019748_1_4610071_4612797 or NC_019748_1_776530_779313

99. maltotetraose transport via ABC system (periplasm), EC 3.6.3.18, 7.5.2.1
   H2O [cytosol] + ATP [cytosol] + Maltotetraose [extracellular space] => Phosphate [cytosol] + H+ [cytosol] + ADP [cytosol] + Maltotetraose [cytosol]
   Genes: NC_019748_1_1674841_1673753 or NC_019748_1_1946496_1947656

100. magnesium (Mg+2) transport in/out via proton antiport (periplasm)
   2 H+ [cytosol] + Mg [extracellular space] <=> Mg [cytosol] + 2 H+ [extracellular space]
   Genes: NC_019748_1_12868_11795

101. Mg2+-importing ATPase, EC 3.6.3.2, 7.2.2.m
   H2O [cytosol] + ATP [cytosol] + Mg [extracellular space] => Phosphate [cytosol] + H+ [cytosol] + ADP [cytosol] + Mg [cytosol]
   Genes: NC_019748_1_2309825_2312578 or NC_019748_1_4610071_4612797 or NC_019748_1_776530_779313

102. Thiamine transporter
   H+ [extracellular space] + Thiamin [extracellular space] <=> H+ [cytosol] + Thiamin [cytosol]
   Genes: NC_019748_1_4759896_4756768

103. maltose transport in via proton symport
   Maltose [extracellular space] + H+ [extracellular space] <=> H+ [cytosol] + Maltose [cytosol]
   Genes: NC_019748_1_1063224_1064357 or NC_019748_1_1674841_1673753 or NC_019748_1_1946496_1947656 or NC_019748_1_2716053_2714212

104. D-fructose transport in via proton symport
   H+ [extracellular space] + D-Fructose [extracellular space] <=> H+ [cytosol] + D-Fructose [cytosol]
   Genes: NC_019748_1_3146441_3147520

105. Lead (Pb+2) ABC transporter
   H2O [cytosol] + ATP [cytosol] + Pb [cytosol] => Phosphate [cytosol] + H+ [cytosol] + ADP [cytosol] + Pb [extracellular space]
   Genes: NC_019748_1_3321211_3323508 or NC_019750_1_66422_64668 or NC_019765_1_302594_305059

106. H+/K+ gastric/non-gastric P-ATPase and ABC ATPase
   H2O [cytosol] + ATP [cytosol] + K+ [extracellular space] => Phosphate [cytosol] + ADP [cytosol] + H+ [extracellular space] + K+ [cytosol]
   Genes: NC_019748_1_2309825_2312578 or NC_019748_1_4507383_4509368 or NC_019748_1_4610071_4612797 or NC_019748_1_776530_779313

107. Na+/K+-exchanging ATPase
   H2O [cytosol] + ATP [cytosol] + Na+ [cytosol] + K+ [extracellular space] => Phosphate [cytosol] + H+ [cytosol] + ADP [cytosol] + Na+ [extracellular space] + K+ [cytosol]
   Genes: NC_019748_1_2309825_2312578 or NC_019748_1_4507383_4509368 or NC_019748_1_4610071_4612797 or NC_019748_1_776530_779313

108. potassium sodium antiporter
   Na+ [extracellular space] + K+ [cytosol] <=> Na+ [cytosol] + K+ [extracellular space]
   Genes: NC_019748_1_4809578_4808478

109. L-arabinose transport via ABC system
   H2O [cytosol] + ATP [cytosol] + D-Arabinose [extracellular space] => Phosphate [cytosol] + H+ [cytosol] + ADP [cytosol] + D-Arabinose [cytosol]
   Genes: NC_019748_1_1674841_1673753 or NC_019748_1_1946496_1947656

110. CoA transporter
   CoA [extracellular space] <=> CoA [cytosol]
   Genes: NC_019748_1_154889_156556

111. citrate transport via ABC system
   H2O [cytosol] + ATP [cytosol] + Citrate [extracellular space] => Phosphate [cytosol] + H+ [cytosol] + ADP [cytosol] + Citrate [cytosol]
   Genes: NC_019748_1_3044158_3046566

112. ATP phosphohydrolase (polar-amino-acid-importing), EC 3.6.3.21
   H2O [cytosol] + ATP [cytosol] + Glycine [extracellular space] => Phosphate [cytosol] + H+ [cytosol] + ADP [cytosol] + Glycine [cytosol]
   Genes: NC_019748_1_266793_265672

113. glycine transport in/out via proton symport, EC 2.A.3.1.-
   H+ [extracellular space] + Glycine [extracellular space] <=> H+ [cytosol] + Glycine [cytosol]

114. ATP phosphohydrolase (polar-amino-acid-importing), EC 3.6.3.21
   H2O [cytosol] + ATP [cytosol] + L-Serine [extracellular space] => Phosphate [cytosol] + H+ [cytosol] + ADP [cytosol] + L-Serine [cytosol]
   Genes: NC_019748_1_266793_265672 or NC_019748_1_3860908_3861648 or NC_019748_1_633948_634703

115. Phosphatidylserine syntase (n-C18:0), EC 2.7.8.8
   L-Serine + CDP-1,2-dioctadecanoylglycerol => 2 H+ + CMP + phosphatidylserine dioctadecanoyl  (cytosol)

116. Phosphatidylserine decarboxylase (n-C18:0), EC 4.1.1.65
   2 H+ + phosphatidylserine dioctadecanoyl => CO2 + phosphatidylethanolamine dioctadecanoyl  (cytosol)

117. isoheptadecanoyl-CDPdiacylglycerol-serine O-phosphatidyltransferase, EC 2.7.8.8
   L-Serine + CDP-1,2-diisoheptadecanoylglycerol => 2 H+ + CMP + Diisoheptadecanoylphosphatidylserine  (cytosol)

118. isoheptadecanoyl-phosphatidylserine decarboxylase, EC 4.1.1.65
   2 H+ + Diisoheptadecanoylphosphatidylserine <=> CO2 + Diisoheptadecanoylphosphatidylethanolamine  (cytosol)

119. anteisoheptadecanoyl-CDPdiacylglycerol-serine O-phosphatidyltransferase, EC 2.7.8.8
   L-Serine + CDP-1,2-dianteisoheptadecanoylglycerol => 2 H+ + CMP + Dianteisoheptadecanoylphosphatidylserine  (cytosol)

120. anteisoheptadecanoyl-phosphatidylserine decarboxylase, EC 4.1.1.65
   2 H+ + Dianteisoheptadecanoylphosphatidylserine <=> CO2 + Dianteisoheptadecanoylphosphatidylethanolamine  (cytosol)

121. SERt2, EC 2.A.42.-.-
   H+ [extracellular space] + L-Serine [extracellular space] <=> H+ [cytosol] + L-Serine [cytosol]

122. rxn11140
   H2O [cytosol] + ATP [cytosol] + Maltodextrin [extracellular space] => Phosphate [cytosol] + H+ [cytosol] + ADP [cytosol] + Maltodextrin [cytosol]
   Genes: NC_019748_1_1674841_1673753 or NC_019748_1_1946496_1947656

123. ammonia transporter
   H+ [extracellular space] + NH3 [extracellular space] => H+ [cytosol] + NH3 [cytosol]
   Genes: NC_019748_1_2626857_2625520

124. rxn11334
   H+ [extracellular space] + Nicotinamide [extracellular space] <=> H+ [cytosol] + Nicotinamide [cytosol]
   Genes: NC_019748_1_412497_415508

125. transport of lactate [extraorganism-cytosol](secondary symport)
   H+ [extracellular space] + L-Lactate [periplasm] <=> H+ [cytosol] + L-Lactate [cytosol]

126. L-lactate reversible transport via proton symport
   H+ [extracellular space] + L-Lactate [extracellular space] <=> H+ [cytosol] + L-Lactate [cytosol]

127. L-lactate transport out via proton antiport
   L-Lactate [cytosol] + H+ [extracellular space] => H+ [cytosol] + L-Lactate [extracellular space]

128. transport of fumarate [extraorganism-cytosol](secondary symport)
   H+ [extracellular space] + Fumarate [periplasm] <=> H+ [cytosol] + Fumarate [cytosol]
   Genes: NC_019748_1_1731902_1730262 or NC_019748_1_488358_486907

129. Transport of dicarboxylates, extracellular, EC 2.A.56.-.-
   2 H+ [extracellular space] + Fumarate [extracellular space] <=> 2 H+ [cytosol] + Fumarate [cytosol]
   Genes: NC_019748_1_1731902_1730262 or NC_019748_1_488358_486907

130. FUMt3
   Fumarate [cytosol] + H+ [extracellular space] => H+ [cytosol] + Fumarate [extracellular space]
   Genes: NC_019748_1_1731902_1730262 or NC_019748_1_488358_486907

131. transport of no3- [extraorganism-cytosol](secondary symport)
   H+ [extracellular space] + Nitrate [periplasm] <=> H+ [cytosol] + Nitrate [cytosol]
   Genes: NC_019748_1_1714393_1715892

132. nitrate transport in via proton symport
   Nitrate [extracellular space] + H+ [extracellular space] <=> H+ [cytosol] + Nitrate [cytosol]
   Genes: NC_019748_1_1714393_1715892

133. NO3t3
   Nitrate [cytosol] + H+ [extracellular space] => H+ [cytosol] + Nitrate [extracellular space]
   Genes: NC_019748_1_1714393_1715892

134. nitrate-transporting ATPase, EC 3.6.3.26, 7.3.2.e
   H2O [cytosol] + ATP [cytosol] + Nitrate [extracellular space] => Phosphate [cytosol] + H+ [cytosol] + ADP [cytosol] + Nitrate [cytosol]
   Genes: NC_019748_1_1708517_1709845 or NC_019748_1_1710923_1712896 or NC_019748_1_1716281_1718479

135. D-Glucosamine transport via proton antiport
   H+ [extracellular space] + GLUM [cytosol] => H+ [cytosol] + GLUM [extracellular space]
   Genes: NC_019748_1_1172619_1173428

136. D-glucosamine transport via PEP:Pyr PTS
   Phosphoenolpyruvate [cytosol] + GLUM [extracellular space] => Pyruvate [cytosol] + D-Glucosamine phosphate [cytosol]
   Genes: NC_019748_1_1172619_1173428

137. NADP transporter
   NADP [cytosol] <=> NADP [extracellular space]
   Genes: NC_019748_1_412497_415508

138. NADH-Ubiquinone Oxidoreductase (Na+ translocating)
   H+ [cytosol] + NADH [cytosol] + 2 Na+ [cytosol] + Ubiquinone-8 [cytosol] => NAD [cytosol] + 2 Na+ [extracellular space] + Ubiquinol-8 [cytosol]
   Genes: NC_019748_1_12895_11810 or NC_019748_1_1316126_1317556 or NC_019748_1_1731902_1730262 or NC_019748_1_2760563_2757543 or NC_019748_1_2942073_2943833 or NC_019748_1_3173570_3171654 or NC_019748_1_3449323_3448202 or NC_019748_1_3561935_3560382 or NC_019748_1_356258_354858 or NC_019748_1_4759896_4756783